One subsystem of KBase model GCF_000242255.2, a genome-scale metabolic model of Frateuria aurantia DSM 6220: 3 reactions and 7 genes.
The model file names no subsystems; reactions are grouped by the subsystem or pathway that their identifiers have in BiGG, VMH, KEGG or MetaCyc, so a group may be only a fragment of its pathway.

reaction | equation | compartment | EC | gene rule | PMID
ATP:glycerol 3-phosphotransferase | ATP + Glycerol ⇌ ADP + H+ + Glycerol-3-phosphate | cytosol | 2.7.1.30 | FRAAU_RS02825 | -
Glycerol:NAD+ oxidoreductase | NAD + Glycerol ⇌ NADH + H+ + D-Glyceraldehyde | cytosol | 1.1.1.-, 1.1.1.1, 1.1.1.21 | FRAAU_RS08245 and FRAAU_RS08030 and FRAAU_RS06030 | -
D-Glyceraldehyde:NAD+ oxidoreductase | H2O + NAD + D-Glyceraldehyde → NADH + 2 H+ + Glycerate | cytosol | 1.2.1.3 | FRAAU_RS09030 and FRAAU_RS09645 and FRAAU_RS09005 | -

Subsystem: Glycerolipid metabolism